Organism: Bos taurus
Category: Metabolic
Propagated by homology from PW035670

Description:
A triglyceride (TG, triacylglycerol, TAG, or triacylglyceride) is an ester derived from glycerol and three fatty acids. Triglycerides are the main constituents of body fat in humans and other animals, as well as vegetable fat. They are also present in the blood to enable the bidirectional transference of adipose fat and blood glucose from the liver, and are a major component of human skin oils (Wikipedia). De novo biosynthesis of triglycerides is also known as the phosphatidic acid pathway, and it is mainly associated with the liver and adipose tissue. All membrane-localized enzymes are coloured dark green in the image. First, dihydroxyacetone phosphate (or glycerone phosphate) from glycolysis is used by the cytosolic enzyme glycerol-3-phosphate dehydrogenase [NAD(+)] to synthesize sn-glycerol 3-phosphate. Second, the mitochondrial outer membrane enzyme glycerol-3-phosphate acyltransferase esterifies an acyl-group to the sn-1 position of sn-glycerol 3-phosphate to form 1-acyl-sn-glycerol 3-phosphate (lysophosphatidic acid or LPA). The next three steps are localized to the endoplasmic reticulum membrane. The enzyme 1-acyl-sn-glycerol-3-phosphate acyltransferase converts LPA into phosphatidic acid (1,2-diacyl-sn-glycerol 3-phosphate) by esterifying an acyl-group to the sn-2 position of the glycerol backbone. Next, magnesium-dependent phosphatidate phosphatase catalyzes the conversion of phosphatidic acid into diacylglycerol. Last, the enzyme diacylglycerol O-acyltransferase synthesizes triacylglycerol from diacylglycerol and a fatty acyl-CoA.

Reactions:
1. NADH + Dihydroxyacetone phosphate + Hydrogen Ion => NAD + Glycerol 3-phosphate; catalysed by Glycerol-3-phosphate dehydrogenase [NAD(+)], cytoplasmic (GPD1)
2. Eicosadienoyl-CoA + Glycerol 3-phosphate => Coenzyme A + LPA(20:2(11Z,14Z)/0:0); catalysed by Dihydroxyacetone phosphate acyltransferase (GNPAT)
3. Transport: LPA(20:2(11Z,14Z)/0:0) [Mitochondrial Outer Membrane] => LPA(20:2(11Z,14Z)/0:0) [Endoplasmic Reticulum Membrane]
4. LPA(20:2(11Z,14Z)/0:0) + Erucoyl-CoA => Coenzyme A + PA(20:2(11Z,14Z)/22:1(13Z)); catalysed by 1-acyl-sn-glycerol-3-phosphate acyltransferase alpha (AGPAT1)
5. Water + PA(20:2(11Z,14Z)/22:1(13Z)) => DG(20:2(11Z,14Z)/22:1(13Z)/0:0) + Phosphate; catalysed by Lipin 1 (LPIN1)
6. DG(20:2(11Z,14Z)/22:1(13Z)/0:0) + Adrenoyl-CoA => Coenzyme A + TG(20:2(11Z,14Z)/22:1(13Z)/22:4(7Z,10Z,13Z,16Z)); catalysed by Diacylglycerol O-acyltransferase 1 (DGAT1)

Linked pathways:
Glycolysis via Dihydroxyacetone phosphate

Proteins:
Glycerol-3-phosphate dehydrogenase [NAD(+)], cytoplasmic (GPD1, Q5EA88); Dihydroxyacetone phosphate acyltransferase (GNPAT, A4IF87); Lipin 1 (LPIN1, E1BPE8); Diacylglycerol O-acyltransferase 1 (DGAT1, Q8MK44); 1-acyl-sn-glycerol-3-phosphate acyltransferase alpha (AGPAT1, Q95JH2)

Metabolites:
Adrenoyl-CoA; Coenzyme A; DG(20:2(11Z,14Z)/22:1(13Z)/0:0); Dihydroxyacetone phosphate; Eicosadienoyl-CoA; Erucoyl-CoA; Glycerol 3-phosphate; Hydrogen Ion; LPA(20:2(11Z,14Z)/0:0); NAD; NADH; PA(20:2(11Z,14Z)/22:1(13Z)); Phosphate; TG(20:2(11Z,14Z)/22:1(13Z)/22:4(7Z,10Z,13Z,16Z)); Water

References:
PMID 8944226

Pathway: De Novo Triacylglycerol Biosynthesis TG(20:2(11Z,14Z)/22:1(13Z)/22:4(7Z,10Z,13Z,16Z)) (SMP0076557, PW077573)